One subsystem of BC07_30 (blhansen/GEM_method_review), a genome-scale metabolic model of an organism or community that the file does not name: 10 reactions and 7 genes.
The model file names no subsystems; reactions are grouped by the subsystem or pathway that their identifiers have in BiGG, VMH, KEGG or MetaCyc, so a group may be only a fragment of its pathway.

reaction | equation | compartment | EC | gene rule | PMID
aldo-keto reductase family 1, member C4 (chlordecone reductase; 3-alpha hydroxysteroid dehydrogenase, type I; dihydrodiol dehydrogenase 4) | H+ + NADH(2-) + 7alpha-hydroxy-5beta-cholestan-3-one → NAD(1-) + 5beta-cholestane-3alpha,7alpha-diol | cytoplasm | 1.1.1.50 | HGNC:387 | -
aldo-keto reductase family 1, member D1 (delta 4-3-ketosteroid-5-beta-reductase) | H+ + NADPH(4-) + 7alpha,12alpha-dihydroxycholest-4-en-3-one → NADP(3-) + 7alpha,12alpha-dihydroxy-5beta-cholestan-3-one | cytoplasm | 1.3.99.6 | HGNC:388 | -
aldo-keto reductase family 1, member C4 (chlordecone reductase; 3-alpha hydroxysteroid dehydrogenase, type I; dihydrodiol dehydrogenase 4) | H+ + NADH(2-) + 7alpha,12alpha-dihydroxy-5beta-cholestan-3-one → NAD(1-) + 5beta-cholestane-3alpha,7alpha,12alpha-triol | cytoplasm | 1.1.1.50 | HGNC:387 | -
hydroxysteroid (17-beta) dehydrogenase 4 | 3alpha,7alpha,12alpha-trihydroxy-5beta-cholest-24-en-26-oyl-CoA + H+ + NADPH(4-) + dioxygen → 3alpha,7alpha,12alpha-trihydroxy-24-oxo-5beta-cholestan-26-oyl-CoA(4-) + H2O + NADP(3-) | peroxisome | - | HGNC:5213 | -
peroxisomal thiolase 2 | 3alpha,7alpha,12alpha-trihydroxy-24-oxo-5beta-cholestan-26-oyl-CoA(4-) + coenzyme A(4-) → choloyl-CoA(4-) + propionyl-CoA(4-) | peroxisome | 2.3.1.176 | HGNC:10606 | -
sterol 12-alpha-hydroxylase (nadh) | H+ + NADH(2-) + dioxygen + 7alpha-hydroxycholest-4-en-3-one → H2O + NAD(1-) + 7alpha,12alpha-dihydroxycholest-4-en-3-one | endoplasmic reticulum | - | HGNC:2653 | -
Very-long-chain-fatty-acid-CoA ligase | ATP(4-) + coenzyme A(4-) + 3alpha,7alpha,12alpha-trihydroxy-5beta-cholestan-26-oic acid → AMP(2-) + (25R)-3alpha,7alpha,12alpha-trihydroxy-5beta-cholestan-26-oyl-CoA(4-) + diphosphate(3-) | peroxisome | 6.2.1.7 | HGNC:10996 | -
Very-long-chain-fatty-acid-CoA ligase | ATP(4-) + coenzyme A(4-) + 3alpha,7alpha,12alpha-trihydroxy-5beta-cholestan-26-oic acid → AMP(2-) + (25R)-3alpha,7alpha,12alpha-trihydroxy-5beta-cholestan-26-oyl-CoA(4-) + diphosphate(3-) | endoplasmic reticulum | 6.2.1.7 | HGNC:10996 | -
5-beta-cholestane-3-alpha,7-alpha,12-alpha-triol 27-hydroxylase | NADP(3-) + 5beta-cholestane-3alpha,7alpha,12alpha,26-tetrol → H+ + NADPH(4-) + 3alpha,7alpha,12alpha-trihydroxy-5beta-cholestan-26-al | mitochondrion | - | HGNC:2605 | -
Cytochrome P450 27 | cholesterol + H+ + NADPH(4-) + dioxygen → H2O + NADP(3-) + 26-hydroxycholesterol | mitochondrion | 1.14.13.15 | HGNC:2605 | -

Subsystem: Bile Acid Biosynthesis